Primary bile acid biosynthesis in Limosilactobacillus fermentum
Subsystem of Lactobacillus fermentum strain MTCC 25067 (Tjmoutinho/Lactobacillus), a genome-scale metabolic model of Limosilactobacillus fermentum. It holds 8 reactions and 5 genes.
The model file names no subsystems; reactions are grouped by the subsystem or pathway that their identifiers have in BiGG, VMH, KEGG or MetaCyc, so a group may be only a fragment of its pathway.

reaction | equation | compartment | EC | gene rule | PMID
rxn02796_c: chenodeoxycholoyltaurine amidohydrolase | H2O + Taurochenodeoxycholate ⇌ Taurine + Chenodiol | cytosol | 3.5.1.24, 3.5.1.74 | 1613_._155_._peg_._1636 or 1613_._155_._peg_._860 | -
rxn02015_c: Taurocholate amidohydrolase | H2O + Taurocholate ⇌ Taurine + Cholate | cytosol | 3.5.1.24 | 1613_._155_._peg_._1636 or 1613_._155_._peg_._860 | -
rxn04068_c: Glycocholate amidohydrolase | H2O + Glycocholate ⇌ Glycine + Cholate | cytosol | 3.5.1.24 | 1613_._155_._peg_._1636 or 1613_._155_._peg_._860 | -
rxn02795_c: Glycochenodeoxycholate amidohydrolase | H2O + Glycochenodeoxycholate ⇌ Glycine + Chenodiol | cytosol | 3.5.1.24 | 1613_._155_._peg_._1636 or 1613_._155_._peg_._860 | -
rxn02639_c: 3alpha,7alpha,12alpha-trihydroxy-5beta-cholanoyl-CoA:propanoyl-CoA C-acyltransferase | Propionyl-CoA + Choloyl-CoA ⇌ CoA + 3alpha,7alpha,12alpha-Trihydroxy-5beta-24-oxocholestanoyl-CoA | cytosol | 2.3.1.176 | 1613_._155_._peg_._288 or 1613_._155_._peg_._962 | -
rxn03289_c: 3alpha,7alpha,12alpha,24-tetrahydroxy-5beta-cholestanoyl-CoA:NAD+ oxidoreductase | NAD + 3alpha,7alpha,12alpha,24-Tetrahydroxy-5beta-cholestanoyl-CoA ⇌ NADH + H+ + 3alpha,7alpha,12alpha-Trihydroxy-5beta-24-oxocholestanoyl-CoA | cytosol | 1.1.1.35 | 1613_._155_._peg_._1067 | -
rxn03287_c: 3alpha,7alpha,24-trihydroxy-5beta-cholestanoyl-CoA:NAD+ oxidoreductase | NAD + 3alpha,7alpha,24-Trihydroxy-5beta-cholestanoyl-CoA ⇌ NADH + H+ + 3alpha,7alpha-Dihydroxy-5beta-24-oxocholestanoyl-CoA | cytosol | 1.1.1.35 | 1613_._155_._peg_._1067 | -
rxn14138_c: Propanoyl-CoA:acetyl-CoA C-acyltransferase | Propionyl-CoA + Chenodeoxycholoyl-CoA ⇌ CoA + 3alpha,7alpha-Dihydroxy-5beta-24-oxocholestanoyl-CoA | cytosol | 2.3.1.176 | 1613_._155_._peg_._288 or 1613_._155_._peg_._962 | -

Genes: 1613_._155_._peg_._1636, 1613_._155_._peg_._860, 1613_._155_._peg_._288, 1613_._155_._peg_._962, 1613_._155_._peg_._1067